Pathway: Arginine biosynthesis - Streptococcus sp. KHUD_015
KEGG pathway stku00220
Organism: Streptococcus sp. KHUD_015
Genes are placed on KEGG's reference pathway by orthology. The organism may not use every step.
Only part of this genome's gene assignments is listed here.
Class: Metabolism > Amino acid metabolism

[Reactions]
L-Glutamate <=> Ammonia. L-Glutamate + NADP+ + H2O <=> 2-Oxoglutarate + Ammonia + NADPH + H+ (R00248, EC 1.4.1.4). Catalysed by glutamate dehydrogenase (NADP+): gdhA (ACORHU_06405).
